De Novo Triacylglycerol Biosynthesis TG(20:3(5Z,8Z,11Z)/22:5(7Z,10Z,13Z,16Z,19Z)/22:5(4Z,7Z,10Z,13Z,16Z)) (SMP0023377, PW024252)

Organism: Homo sapiens
Category: Metabolic

Description:
A triglyceride (TG, triacylglycerol, TAG, or triacylglyceride) is an ester derived from glycerol and three fatty acids. Triglycerides are the main constituents of body fat in humans and other animals, as well as vegetable fat. They are also present in the blood to enable the bidirectional transference of adipose fat and blood glucose from the liver, and are a major component of human skin oils. (Wikipedia) De novo biosynthesis of triglycerides is also known as the phosphatidic acid pathway, and it is mainly associated with the liver and adipose tissue. All membrane-localized enzymes are coloured dark green in the image. First, dihydroxyacetone phosphate (or glycerone phosphate) from glycolysis is used by the cytosolic enzyme glycerol-3-phosphate dehydrogenase [NAD(+)] to synthesize sn-glycerol 3-phosphate. Second, the mitochondrial outer membrane enzyme glycerol-3-phosphate acyltransferase esterifies an acyl-group to the sn-1 position of sn-glycerol 3-phosphate to form 1-acyl-sn-glycerol 3-phosphate (lysophosphatidic acid or LPA). The next three steps are localized to the endoplasmic reticulum membrane. The enzyme 1-acyl-sn-glycerol-3-phosphate acyltransferase converts LPA into phosphatidic acid (1,2-diacyl-sn-glycerol 3-phosphate) by esterifying an acyl-group to the sn-2 position of the glycerol backbone. Next, magnesium-dependent phosphatidate phosphatase catalyzes the conversion of phosphatidic acid into diacylglycerol. Last, the enzyme diacylglycerol O-acyltransferase synthesizes triacylglycerol from diacylglycerol and a fatty acyl-CoA.

Reactions:
1. NADH + Dihydroxyacetone phosphate + Hydrogen Ion => NAD + Glycerol 3-phosphate; enzyme: Glycerol-3-phosphate dehydrogenase [NAD(+)], cytoplasmic (GPD1)
2. Meadoyl-CoA + Glycerol 3-phosphate => Coenzyme A + LPA(20:3(5Z,8Z,11Z)/0:0); enzyme: Glycerol-3-phosphate acyltransferase 1, mitochondrial (GPAM)
3. Clupanodonoyl-CoA + LPA(20:3(5Z,8Z,11Z)/0:0) => Coenzyme A + PA(20:3(5Z,8Z,11Z)/22:5(7Z,10Z,13Z,16Z,19Z)); enzyme: 1-acyl-sn-glycerol-3-phosphate acyltransferase alpha (AGPAT1)
4. PA(20:3(5Z,8Z,11Z)/22:5(7Z,10Z,13Z,16Z,19Z)) + Water => DG(20:3(5Z,8Z,11Z)/22:5(7Z,10Z,13Z,16Z,19Z)/0:0) + Phosphate; enzyme: Phosphatidate phosphatase LPIN1 (LPIN1)
5. Osbondoyl-CoA + DG(20:3(5Z,8Z,11Z)/22:5(7Z,10Z,13Z,16Z,19Z)/0:0) => Coenzyme A + TG(20:3(5Z,8Z,11Z)/22:5(7Z,10Z,13Z,16Z,19Z)/22:5(4Z,7Z,10Z,13Z,16Z)); enzyme: Diacylglycerol O-acyltransferase 1 (DGAT1)

Linked pathways:
Glycolysis via Dihydroxyacetone phosphate

Proteins:
Glycerol-3-phosphate acyltransferase 1, mitochondrial (GPAM, Q9HCL2); Glycerol-3-phosphate dehydrogenase [NAD(+)], cytoplasmic (GPD1, P21695); 1-acyl-sn-glycerol-3-phosphate acyltransferase alpha (AGPAT1, Q99943); Diacylglycerol O-acyltransferase 1 (DGAT1, O75907); Phosphatidate phosphatase LPIN1 (LPIN1, Q14693)

Metabolites:
Clupanodonoyl-CoA; Coenzyme A; DG(20:3(5Z,8Z,11Z)/22:5(7Z,10Z,13Z,16Z,19Z)/0:0); Dihydroxyacetone phosphate; Glycerol 3-phosphate; Hydrogen Ion; LPA(20:3(5Z,8Z,11Z)/0:0); Meadoyl-CoA; NAD; NADH; Osbondoyl-CoA; PA(20:3(5Z,8Z,11Z)/22:5(7Z,10Z,13Z,16Z,19Z)); Phosphate; TG(20:3(5Z,8Z,11Z)/22:5(7Z,10Z,13Z,16Z,19Z)/22:5(4Z,7Z,10Z,13Z,16Z)); Water

References:
PMID 18238778, PMID 21873652, PMID 16214399, PMID 8944226, PMID 24549054, PMID 7772607, PMID 14702039, PMID 17974005